One subsystem of Pp12_14_07_ (auz107/DS_Lab), a genome-scale metabolic model of Pseudomonas putida KT2440: 26 reactions and 38 genes.

reaction | equation | compartment | EC | gene rule | PMID
glutamate-5-semialdehyde dehydrogenase | L-Glutamate 5-phosphate + H+ + NADPH -> L-Glutamate 5-semialdehyde + NADP+ + Phosphate | cytoplasm | 1.2.1.41 | PP_4811 | -
L-glutamate 5-semialdehyde dehydratase, reversible | L-Glutamate 5-semialdehyde <-> 1-Pyrroline-5-carboxylate + H+ + H2O | cytoplasm | - | - | -
1-pyrroline-5-carboxylate dehydrogenase | 1-Pyrroline-5-carboxylate + 2 H2O + NAD+ -> L-Glutamate + H+ + NADH | cytoplasm | 1.2.1.88, 1.5.1.12 | PP_4947 | -
pyrroline-5-carboxylate reductase | 1-Pyrroline-5-carboxylate + 2 H+ + NADPH -> NADP+ + L-Proline | cytoplasm | 1.5.1.2 | PP_5095 | -
Proline dehydrogenase | FAD + L-Proline -> 1-Pyrroline-5-carboxylate + FADH2 + H+ | cytoplasm | 1.5.-.-, 1.5.99.8 | PP_4947 | -
Prolyl-tRNA synthetase | ATP + L-Proline + tRNA(Pro) -> AMP + Diphosphate + L-Prolyl-tRNA(Pro) | cytoplasm | 6.1.1.15 | PP_1205 | -
Glycine betaine transport via ABC system (periplasm) | ATP [cytoplasm] + H2O [cytoplasm] + Glycine betaine [periplasm] -> ADP [cytoplasm] + Glycine betaine [cytoplasm] + H+ [cytoplasm] + Phosphate [cytoplasm] | several | - | (PP_0294 and PP_0295 and PP_0296) or (PP_0868 and (PP_0869 or PP_0871) and PP_0870) | -
ornithine cyclodeaminase | Ornithine -> Ammonium + L-Proline | cytoplasm | 4.3.1.12 | PP_3190 or PP_3533 or PP_4431 | -
L-proline transport via ABC system (periplasm) | ATP [cytoplasm] + H2O [cytoplasm] + L-Proline [periplasm] -> ADP [cytoplasm] + H+ [cytoplasm] + Phosphate [cytoplasm] + L-Proline [cytoplasm] | several | - | (PP_0294 and PP_0295 and PP_0296) or (PP_2774 and PP_2775) or (PP_1297 and PP_1299 and PP_1300 and PP_1298) or (PP_0868 and (PP_0869 or PP_0871) and PP_0870) | -
L-proline transport in via proton symport (periplam) | H+ [periplasm] + L-Proline [periplasm] -> H+ [cytoplasm] + L-Proline [cytoplasm] | several | - | PP_2914 or PP_5031 | -
Na+/Proline-L symporter (periplasm) | Sodium [periplasm] + L-Proline [periplasm] -> Sodium [cytoplasm] + L-Proline [cytoplasm] | several | - | PP_4946 | -
spermidine synthase | S-Adenosylmethioninamine + Putrescine -> 5-Methylthioadenosine + H+ + Spermidine | cytoplasm | 2.5.1.16 | - | -
Arginine Deiminase | L-Arginine + H2O -> L-Citrulline + Ammonium | cytoplasm | - | PP_1001 | -
argininosuccinate synthase | L-Aspartate + ATP + L-Citrulline -> AMP + N(omega)-(L-Arginino)succinate + H+ + Diphosphate | cytoplasm | 6.3.4.5 | PP_1088 | -
argininosuccinate lyase | N(omega)-(L-Arginino)succinate <-> L-Arginine + Fumarate | cytoplasm | 4.3.2.1 | PP_0184 | -
arginine decarboxylase | L-Arginine + H+ -> Agmatine + CO2 | cytoplasm | 4.1.1.19 | PP_0567 | -
Arginyl-tRNA synthetase | L-Arginine + ATP + tRNA(Arg) -> AMP + L-Arginyl-tRNA(Arg) + Diphosphate | cytoplasm | 6.1.1.19 | PP_5089 | -
L-Arginine pyruvate transaminase | L-Arginine + Pyruvate <-> L-Alanine + 2-Oxoarginine | cytoplasm | 2.6.1.84 | PP_3721 | -
Oxoarginine decarboxylase | H+ + 2-Oxoarginine -> CO2 + 4-Guanidinobutanal | cytoplasm | 4.1.1.75 | PP_1394 | -
4-Guanidinobutanoate | 4-Guanidinobutanal + H2O + NAD+ -> 4-Guanidinobutanoate + 2 H+ + NADH | cytoplasm | 1.2.1.54 | PP_5278 | -
4-guanidinobutanoate amidinohydrolase | 4-Guanidinobutanoate + H2O -> 4-Aminobutanoate + Urea | cytoplasm | 3.5.3.7 | PP_4523 | -
Arginine succinyltransferase | L-Arginine + Succinyl-CoA -> CoA + H+ + N2-Succinyl-L-arginine | cytoplasm | 2.3.1.109 | PP_4479 and PP_4480 | -
Succinylarginine dihydrolase | 2 H+ + 2 H2O + N2-Succinyl-L-arginine -> CO2 + 2 Ammonium + N2-Succinyl-L-ornithine | cytoplasm | 3.5.3.23 | PP_4477 | -
Succinylornithine transaminase | 2-Oxoglutarate + N2-Succinyl-L-ornithine -> L-Glutamate + N2-Succinyl-L-glutamate 5-semialdehyde | cytoplasm | 2.6.1.81 | PP_4481 | -
Succinylglutamic semialdehyde dehydrogenase | H2O + NAD+ + N2-Succinyl-L-glutamate 5-semialdehyde -> 2 H+ + NADH + N2-Succinyl-L-glutamate | cytoplasm | 1.2.1.71 | PP_4478 | -
Succinylglutamate desuccinylase | H2O + N2-Succinyl-L-glutamate -> L-Glutamate + Succinate | cytoplasm | 3.5.1.96 | PP_4475 | -

Subsystem: Arginine and Proline Metabolism